AGORA2 Staphylococcus epidermidis W23144: NAD metabolism
Organism: Staphylococcus epidermidis W23144
13 reactions and 12 genes.

1. NAD Kinase, EC 2.7.1.23
   ATP + NAD+ -> ADP + H+ + NADP+  (cytosol)
   Genes: HMPREF0791_RS10065
   Rhea 18632; KEGG R00104; MetaNetX MNXR101882

2. NAD kinase (dTTP), EC 2.7.1.23
   dTTP + NAD+ -> dTDP + H+ + NADP+  (cytosol)
   Genes: HMPREF0791_RS10065
   MetaNetX MNXR94325

3. nicotinamide-nucleotide adenylyltransferase, EC 2.7.7.1, 2.7.7.18
   ATP + H+ + NMN -> NAD+ + Diphosphate  (cytosol)
   Genes: HMPREF0791_RS07245
   Rhea 21363; KEGG R00137; MetaNetX MNXR95841

4. NMN phosphatase, EC 3.1.3.2
   ADP + H+ + NMN -> ATP + N-Ribosylnicotinamide  (cytosol)
   Genes: HMPREF0791_RS08785
   MetaNetX MNXR4644

5. Purine-Nucleoside Phosphorylase, EC 2.4.2.-, 2.4.2.1
   phosphate + N-Ribosylnicotinamide <-> H+ + Nicotinamide + alpha-D-Ribose 1-phosphate  (cytosol)
   Genes: HMPREF0791_RS00810 or WP_002447810.1
   KEGG R02294; MetaNetX MNXR103048

6. nicotinamidase, EC 3.5.1.19
   H2O + Nicotinamide -> Nicotinate + Ammonium  (cytosol)
   Genes: HMPREF0791_RS02600
   MetaNetX MNXR83458

7. NAPRTase, EC 2.4.2.11
   H+ + Nicotinate + 5-Phospho-alpha-D-ribose 1-diphosphate -> Nicotinate D-ribonucleotide + Diphosphate  (cytosol)
   Genes: HMPREF0791_RS02625 or WP_002447468.1
   MetaNetX MNXR101910

8. Nicotinate-Nucleotide Adenylyltransferase, EC 2.7.7.1, 2.7.7.18
   ATP + H+ + Nicotinate D-ribonucleotide -> Deamino-NAD+ + Diphosphate  (cytosol)
   Genes: HMPREF0791_RS07245 or HMPREF0791_RS07245
   Rhea 22863; KEGG R03005; MetaNetX MNXR101978

9. NAD synthase (nh3), EC 6.3.1.5, 6.3.5.1
   ATP + Deamino-NAD+ + Ammonium -> AMP + H+ + NAD+ + Diphosphate  (cytosol)
   Genes: HMPREF0791_RS02630 or WP_002446149.1
   Rhea 21191; KEGG R00189; MetaNetX MNXR101897

10. NAD Synthase (Glutamine-Hydrolysing), EC 6.3.5.1
   ATP + Deamino-NAD+ + L-glutamine + H2O -> AMP + L-glutamate + H+ + NAD+ + Diphosphate  (cytosol)
   Genes: WP_002446149.1
   Rhea 24387; KEGG R00257; MetaNetX MNXR97678

11. Nicotinate-nucleotide dimethylbenzimidazole phosphoribosyltransferase, EC 2.4.2.21
   5,6-Dimethylbenzimidazole + Nicotinate D-ribonucleotide -> N1-(5-Phospho-alpha-D-ribosyl)-5,6-dimethylbenzimidazole + H+ + Nicotinate  (cytosol)
   MetaNetX MNXR3837

12. nucleotide phosphatase, EC 2.4.2.1
   H+ + Nicotinate + alpha-D-Ribose 1-phosphate <-> Nicotinate D-ribonucleoside + phosphate  (cytosol)
   Genes: HMPREF0791_RS00810 or WP_002447810.1
   MetaNetX MNXR3856

13. Nicotinate-Nucleotide Diphosphorylase (Carboxylating), EC 2.4.2.19
   2 H+ + 5-Phospho-alpha-D-ribose 1-diphosphate + quinolinate(2-) -> CO2 + Nicotinate D-ribonucleotide + Diphosphate  (cytosol)
   Genes: HMPREF0791_RS01390 or WP_002447704.1
   Rhea 12736; KEGG R03348; MetaNetX MNXR101980